One subsystem of Generated by homology with MetaCyc database (JunGeng/Microbiota-D3), a genome-scale metabolic model of Fusobacterium periodonticum: 6 reactions and 6 genes.

reaction | equation | compartment | EC | gene rule | PMID
glyceraldehyde-3-phosphate dehydrogenase;NAD-dependent glyceraldehyde-3-phosphate dehydrogenase;NAD+-dependent glyceraldehyde-3-phosphate dehydrogenase;glyceraldehyde 3-phosphate dehydrogenase | D-glyceraldehyde 3-phosphate + NAD+ + phosphate ⇌ 3-phospho-D-glyceroyl-phosphate + NADH + H+ | system | 1.2.1.12 | WP_005967316.1 | -
phosphoglycerate kinase;3-phosphoglycerate kinase | ATP + 3-phospho-D-glycerate ⇌ ADP + 3-phospho-D-glyceroyl-phosphate | system | 2.7.2.3 | WP_008794624.1 or WP_008794806.1 | -
6-phosphofructokinase;6-phosphofructose kinase | ATP + beta-D-fructofuranose 6-phosphate → ADP + beta-D-fructose 1,6-bisphosphate + H+ | system | 2.7.1.11 | WP_008794465.1 | -
enolase;phosphoglycerate enolase;phosphopyruvate hydratase | 2-phospho-D-glycerate ⇌ phosphoenolpyruvate + H2O | system | 4.2.1.11 | WP_005966332.1 | -
pyruvate kinase | ADP + phosphoenolpyruvate + H+ → ATP + pyruvate | system | 2.7.1.40 | WP_081928111.1 | -
triose phosphate isomerase;D-glyceraldehyde-3-phosphate aldose-ketose-isomerase;triosephosphate isomerase;triose-phosphate isomerase | D-glyceraldehyde 3-phosphate ⇌ glycerone phosphate | system | 5.3.1.1 | WP_008794806.1 | -

Genes: WP_005967316.1, WP_008794465.1, WP_005966332.1, WP_008794806.1, WP_008794624.1, WP_081928111.1

Subsystem: glycolysis IV (plant cytosol)